Fatty acid elongation (even-chain) in an organism or community that the file does not name
Subsystem of RBC-GEM (akey7/blood-storage-in-silico), a genome-scale metabolic model of an organism or community that the file does not name. It holds 18 reactions and 3 genes.

reaction | equation | compartment | EC | gene rule | PMID
FACOA3ORy_16_3O: 3-oxoacyl-CoA reductase (CoA 16:0;O) | 3-oxo-hexadecanoyl-CoA (CoA 16:1;O) + H+ + NADPH → (3R)-hydroxyhexadecanoyl-CoA (CoA 16:0;O) + NADP+ | cytosol | - | DHB12 [HSD17B12] | -
FACOA3OHDH_16_3OH: 3(R)-hydroxyacyl-CoA dehydratase (CoA 16:0;O) | (3R)-hydroxyhexadecanoyl-CoA (CoA 16:0;O) → (2E)-hexadecenoyl-CoA (CoA 16:1(2E)) + H2O | cytosol | - | HACD3 | -
FACOA2ERy_16_2E: Trans-2,3-enoyl-CoA reductase (CoA 16:1(2E)) | (2E)-hexadecenoyl-CoA (CoA 16:1(2E)) + H+ + NADPH → Hexadecanoyl-CoA (CoA 16:0) + NADP+ | cytosol | - | TECR | -
FACOA3ORy_18_3O: 3-oxoacyl-CoA reductase (CoA 18:0;O) | 3-oxooctadecanoyl-CoA (CoA 18:1:O) + H+ + NADPH → (3R)-hydroxyoctadecanoyl-CoA (CoA 18:0:O) + NADP+ | cytosol | 1.1.1.330 | DHB12 [HSD17B12] | -
FACOA3OHDH_18_3OH: 3(R)-hydroxyacyl-CoA dehydratase (CoA 18:0;O) | (3R)-hydroxyoctadecanoyl-CoA (CoA 18:0:O) → (2E)-octadecenoyl-CoA (CoA 18:1(2E)) + H2O | cytosol | 4.2.1.134 | HACD3 | -
FACOA2ERy_18_2E: Trans-2,3-enoyl-CoA reductase (CoA 18:1(2E)) | (2E)-octadecenoyl-CoA (CoA 18:1(2E)) + H+ + NADPH → Octadecanoyl-CoA (CoA 18:0) + NADP+ | cytosol | 1.3.1.93 | TECR | -
FACOA3ORy_20_3O: 3-oxoacyl-CoA reductase (CoA 20:0;O) | 3-oxo-eicosanoyl-CoA (CoA 20:1;O) + H+ + NADPH → 3-hydroxy-eicosanoyl-CoA (CoA 20:0;O) + NADP+ | cytosol | 1.1.1.330 | DHB12 [HSD17B12] | -
FACOA3OHDH_20_3OH: 3(R)-hydroxyacyl-CoA dehydratase (CoA 20:0;O) | 3-hydroxy-eicosanoyl-CoA (CoA 20:0;O) → (2E)-eicosenoyl-CoA (CoA 20:1(2E)) + H2O | cytosol | 4.2.1.134 | HACD3 | -
FACOA2ERy_20_2E: Trans-2,3-enoyl-CoA reductase (CoA 20:1(2E)) | (2E)-eicosenoyl-CoA (CoA 20:1(2E)) + H+ + NADPH → Eicosanoyl-CoA + NADP+ | cytosol | 1.3.1.93 | TECR | -
FACOA3ORy_22_3O: 3-oxoacyl-CoA reductase (CoA 22:0;O) | 3-oxodocosanoyl-CoA (CoA 22:1;O) + H+ + NADPH → (3R)-hydroxydocosanoyl-CoA (CoA 22:0;O) + NADP+ | cytosol | 1.1.1.330 | DHB12 [HSD17B12] | -
FACOA3OHDH_22_3OH: 3(R)-hydroxyacyl-CoA dehydratase (CoA 22:0;O) | (3R)-hydroxydocosanoyl-CoA (CoA 22:0;O) → (2E)-docosenoyl-CoA (CoA 22:1(2E)) + H2O | cytosol | 4.2.1.134 | HACD3 | -
FACOA2ERy_22_2E: Trans-2,3-enoyl-CoA reductase (CoA 22:1(2E)) | (2E)-docosenoyl-CoA (CoA 22:1(2E)) + H+ + NADPH → Docosanoyl-CoA (CoA 22:0) + NADP+ | cytosol | 1.3.1.93 | TECR | -
FACOA3ORy_24_3O: 3-oxoacyl-CoA reductase (CoA 24:0;O) | 3-oxotetracosanoyl-CoA (CoA 24:1;O) + H+ + NADPH → (3R)-hydroxytetracosanoyl-CoA (CoA 24:0;O) + NADP+ | cytosol | 1.1.1.330 | DHB12 [HSD17B12] | -
FACOA3OHDH_24_3OH: 3(R)-hydroxyacyl-CoA dehydratase (CoA 24:0;O) | (3R)-hydroxytetracosanoyl-CoA (CoA 24:0;O) → (2E)-tetracosenoyl-CoA (CoA 24:1(2E)) + H2O | cytosol | 4.2.1.134 | HACD3 | -
FACOA2ERy_24_2E: Trans-2,3-enoyl-CoA reductase (CoA 24:1(2E)) | (2E)-tetracosenoyl-CoA (CoA 24:1(2E)) + H+ + NADPH → Tetracosanoyl-CoA (CoA 24:0) + NADP+ | cytosol | 1.3.1.93 | TECR | -
FACOA3ORy_26_3O: 3-oxoacyl-CoA reductase (CoA 26:0;O) | 3-oxohexacosanoyl-CoA (CoA 26:1;O) + H+ + NADPH → (3R)-hydroxyhexacosanoyl-CoA (CoA 26:0;O) + NADP+ | cytosol | 1.1.1.330 | DHB12 [HSD17B12] | -
FACOA3OHDH_26_3OH: 3(R)-hydroxyacyl-CoA dehydratase (CoA 26:0;O) | (3R)-hydroxyhexacosanoyl-CoA (CoA 26:0;O) → (2E)-hexacosenoyl-CoA (CoA 26:1(2E)) + H2O | cytosol | 4.2.1.134 | HACD3 | -
FACOA2ERy_26_2E: Trans-2,3-enoyl-CoA reductase (CoA 26:1(2E)) | (2E)-hexacosenoyl-CoA (CoA 26:1(2E)) + H+ + NADPH → Hexacosanoyl-CoA (CoA 26:0) + NADP+ | cytosol | 1.3.1.93 | TECR | -